# Cardiolipin Biosynthesis CL(14:0/18:2(9Z,12Z)/18:2(9Z,12Z)/16:1(9Z)) (PW202855)

Organism: Homo sapiens
Category: Metabolic

## Description
Cardiolipin (CL) is an important component of the inner mitochondrial membrane where it constitutes about 20% of the total lipid composition. It is essential for the optimal function of numerous enzymes that are involved in mitochondrial energy metabolism (Wikipedia). Cardiolipin biosynthesis occurs mainly in the mitochondria, but there also exists an alternative synthesis route for CDP-diacylglycerol that takes place in the endoplasmic reticulum. This second route may supplement this pathway. All membrane-localized enzymes are coloured dark green in the image. First, dihydroxyacetone phosphate (or glycerone phosphate) from glycolysis is used by the cytosolic enzyme glycerol-3-phosphate dehydrogenase [NAD(+)] to synthesize sn-glycerol 3-phosphate. Second, the mitochondrial outer membrane enzyme glycerol-3-phosphate acyltransferase esterifies an acyl-group to the sn-1 position of sn-glycerol 3-phosphate to form 1-acyl-sn-glycerol 3-phosphate (lysophosphatidic acid or LPA). Third, the enzyme 1-acyl-sn-glycerol-3-phosphate acyltransferase converts LPA into phosphatidic acid (PA or 1,2-diacyl-sn-glycerol 3-phosphate) by esterifying an acyl-group to the sn-2 position of the glycerol backbone. PA is then transferred to the inner mitochondrial membrane to continue cardiolipin synthesis. Fourth, magnesium-dependent phosphatidate cytidylyltransferase catalyzes the conversion of PA into CDP-diacylglycerol. Fifth, CDP-diacylglycerol--glycerol-3-phosphate 3-phosphatidyltransferase synthesizes phosphatidylglycerophosphate (PGP). Sixth, phosphatidylglycerophosphatase and protein-tyrosine phosphatase dephosphorylates PGP to form phosphatidylglycerol (PG). Last, cardiolipin synthase catalyzes the synthesis of cardiolipin by transferring a phosphatidyl group from a second CDP-diacylglycerol to PG. It requires a divalent metal cation cofactor.

## Proteins
Glycerol-3-phosphate dehydrogenase [NAD(+)], cytoplasmic (GPD1, P21695); 1-Acyl-sn-glycerol-3-phosphate acyltransferase epsilon (AGPAT5, Q9NUQ2); Phosphatidate cytidylyltransferase 2 (CDS2, O95674); CDP-diacylglycerol--glycerol-3-phosphate 3-phosphatidyltransferase, mitochondrial (PGS1, Q32NB8); Phosphatidylglycerophosphatase and protein-tyrosine phosphatase 1 (PTPMT1, Q8WUK0); Cardiolipin synthase (CRLS1, Q9UJA2); Glycerol-3-phosphate acyltransferase

## Genes in the diagram
GPAM

## Metabolites
CDP-DG(14:0/18:2(9Z,12Z)); CDP-DG(18:2(9Z,12Z)/16:1(9Z)); Coenzyme A; Cytidine monophosphate; Cytidine triphosphate; Dihydroxyacetone phosphate; Glycerol 3-phosphate; Hydrogen Ion; Linoleoyl-CoA; LysoPA(14:0/0:0); NAD; NADH; PA(14:0/18:2(9Z,12Z)); PG(16:0/16:0); PGP(14:0/18:2(9Z,12Z)); Phosphate; Pyrophosphate; Tetradecanoyl-CoA ; Water

## Reactions among these elements
1. Dihydroxyacetone phosphate + NADH => Glycerol 3-phosphate + NAD; enzyme: Glycerol-3-phosphate dehydrogenase [NAD(+)], cytoplasmic (GPD1)
2. CDP-DG(14:0/18:2(9Z,12Z)) + Glycerol 3-phosphate => PGP(14:0/18:2(9Z,12Z)) + Cytidine monophosphate; enzyme: CDP-diacylglycerol--glycerol-3-phosphate 3-phosphatidyltransferase, mitochondrial
3. Tetradecanoyl-CoA  + Glycerol 3-phosphate => Coenzyme A + LysoPA(14:0/0:0); enzyme: Glycerol-3-phosphate acyltransferase (GPAM), glycerol-3-phosphate acyltransferase
4. LysoPA(14:0/0:0) + Linoleoyl-CoA => Coenzyme A + PA(14:0/18:2(9Z,12Z)); enzyme: 1-Acyl-sn-glycerol-3-phosphate acyltransferase epsilon

## References
PMID 16678169, PMID 21173190, PMID 22409430, PMID 18238778, PMID 16460752